One subsystem of 1-D-2-2s-3 (bnsb-lab-iith/NAViFluX), a genome-scale metabolic model of Aspergillus fumigatus Af293: 25 reactions and 29 genes.
The model file names no subsystems; reactions are grouped by the subsystem or pathway that their identifiers have in BiGG, VMH, KEGG or MetaCyc, so a group may be only a fragment of its pathway.

1. ATP:L-homoserine O-phosphotransferase, EC 2.7.1.39
   ATP + L-homoserine → ADP + O-phospho-L-homoserine  (cytosol)
   Genes: AFUA_5G05820
   Rhea 13988; KEGG R01771; MetaNetX MNXR100737

2. O-phospho-L-homoserine phosphate-lyase (adding water;L-threonine-forming), EC 4.2.3.1
   H2O + O-phospho-L-homoserine → phosphate + L-threonine  (cytosol)
   Genes: AFUA_3G08980
   Rhea 10843; KEGG R01466; MetaNetX MNXR104846

3. L-threonine ammonia-lyase (2-oxobutanoate-forming), EC 4.3.1.19
   L-threonine → 2-oxobutanoate + NH3  (cytosol)
   Genes: AFUA_4G07810 or AFUA_4G08140 or AFUA_3G14470
   Rhea 22111; KEGG R00996; MetaNetX MNXR104714

4. L-threonine acetaldehyde-lyase (glycine-forming), EC 4.1.2.5, 4.1.2.48
   L-threonine → glycine + acetaldehyde  (cytosol)
   Genes: AFUA_7G06540 or AFUA_2G14930
   Rhea 19628; KEGG R00751

5. 5,10-Methylenetetrahydrofolate:glycine hydroxymethyltransferase, EC 2.1.2.1
   L-serine + tetrahydrofolate ⇌ H2O + glycine + 5,10-methylenetetrahydrofolate  (cytosol)
   Genes: AFUA_3G09320
   Rhea 15484; KEGG R00945; MetaNetX MNXR100142

6. L-serine ammonia-lyase, EC 4.3.1.17, 4.3.1.19
   L-serine → pyruvate + NH3  (mitochondrion)
   Genes: AFUA_1G06150
   Rhea 19172; KEGG R00220

7. L-threonine ammonia-lyase (2-oxobutanoate-forming), EC 4.3.1.19
   L-threonine → 2-oxobutanoate + NH3  (mitochondrion)
   Genes: AFUA_1G06150
   Rhea 22111; KEGG R00996; MetaNetX MNXR104714

8. glycine:oxygen oxidoreductase (deaminating); Aminoacetic acid:oxygen oxidoreductase (deaminating), EC 1.4.3.3, 1.4.3.19
   H2O + glycine + oxygen → NH3 + glyoxylate + H2O2  (compartment p)
   Genes: AFUA_5G11290 or AFUA_5G13940
   Rhea 11535; KEGG R00366; MetaNetX MNXR100352

9. Glycine:2-oxoglutarate aminotransferase, EC 2.6.1.4, 2.6.1.44
   L-glutamate + glyoxylate → glycine + 2-oxoglutarate  (cytosol)
   Genes: AFUA_1G09470
   Rhea 14092; KEGG R00372

10. 3-Phosphoserine:2-oxoglutarate aminotransferase, EC 2.6.1.52
   L-glutamate + 3-Phosphonooxypyruvate ⇌ 2-oxoglutarate + O-phospho-L-serine  (cytosol)
   Genes: AFUA_6G04970
   Rhea 14332; KEGG R04173; MetaNetX MNXR103225

11. O-phospho-L-serine phosphohydrolase, EC 3.1.3.3
   H2O + O-phospho-L-serine ⇌ phosphate + L-serine  (cytosol)
   Genes: AFUA_3G06550
   Rhea 21211; KEGG R00582; MetaNetX MNXR103260

12. L-serine hydro-lyase [adding 1-C-(indol-3-yl)glycerol 3-phosphate; L-tryptophan and glyceraldehyde-3-phosphate-forming], EC 4.2.1.20
   L-serine + Indoleglycerol phosphate → H2O + L-tryptophan + D-glyceraldehyde 3-phosphate  (cytosol)
   Genes: trpB or AFUA_6G13520
   Rhea 10535; KEGG R02722

13. L-serine hydro-lyase (adding homocysteine; L-cystathionine-forming), EC 4.2.1.22
   L-serine + L-homocysteine → H2O + L-cystathionine  (cytosol)
   Genes: AFUA_2G07620
   Rhea 10115; KEGG R01290; MetaNetX MNXR97019

14. L-cystathionine cysteine-lyase (deaminating; 2-oxobutanoate-forming), EC 4.4.1.1
   H2O + L-cystathionine → 2-oxobutanoate + L-cysteine + NH3  (cytosol)
   Genes: AFUA_8G04340
   Rhea 14008; KEGG R01001; MetaNetX MNXR97012

15. L-Serine:pyruvate aminotransferase, EC 2.6.1.51
   pyruvate + L-serine ⇌ L-alanine + 3-hydroxypyruvate  (cytosol)
   Genes: AFUA_1G09470
   Rhea 22855; KEGG R00585; MetaNetX MNXR104504

16. D-Glycerate:NAD+ 2-oxidoreductase, EC 1.1.1.26, 1.1.1.29, 1.1.1.81
   NADH + 3-hydroxypyruvate → NAD(+) + D-glycerate  (cytosol)
   Genes: AFUA_4G11840 or AFUA_1G14400 or AFUA_6G10090
   Rhea 17908; KEGG R01388

17. 3-Phospho-D-glycerate:NAD+ 2-oxidoreductase, EC 1.1.1.95
   NAD(+) + 3-phospho-D-glycerate → NADH + 3-Phosphonooxypyruvate  (cytosol)
   Genes: AFUA_2G04490 or AFUA_5G05500
   Rhea 12644; KEGG R01513; MetaNetX MNXR102527

18. ATP:(R)-glycerate 3-phosphotransferase, EC 2.7.1.31
   ATP + D-glycerate → ADP + 3-phospho-D-glycerate  (cytosol)
   Genes: AFUA_4G03890
   Rhea 23519; KEGG R01514; MetaNetX MNXR100328

19. L-serine ammonia-lyase, EC 4.3.1.17, 4.3.1.19
   L-serine → pyruvate + NH3  (cytosol)
   Genes: AFUA_4G07810
   Rhea 19172; KEGG R00220

20. L-serine hydro-lyase (adding hydrogen sulfide, L-cysteine-forming), EC 4.2.1.22
   L-serine + H2S → H2O + L-cysteine  (cytosol)
   Genes: AFUA_2G07620
   KEGG R00891

21. 5,10-Methylenetetrahydrofolate:glycine hydroxymethyltransferase, EC 2.1.2.1
   L-serine + tetrahydrofolate ⇌ H2O + glycine + 5,10-methylenetetrahydrofolate  (mitochondrion)
   Genes: AFUA_2G07810
   Rhea 15484; KEGG R00945; MetaNetX MNXR100142

22. succinyl-CoA:glycine C-succinyltransferase (decarboxylating), EC 2.3.1.37
   glycine + succinyl-CoA → 5-aminolevulinate + CO2 + CoA  (mitochondrion)
   Genes: hemA
   Rhea 12924; KEGG R00830; MetaNetX MNXR95695

23. glycine:lipoylprotein oxidoreductase (decarboxylating and acceptor-aminomethylating), EC 1.4.4.2
   glycine + Lipoylprotein → CO2 + S-Aminomethyldihydrolipoylprotein  (mitochondrion)
   Genes: AFUA_4G03760
   Rhea 24307; KEGG R03425; MetaNetX MNXR100067

24. S-aminomethyldihydrolipoylprotein:(6S)-tetrahydrofolate aminomethyltransferase (ammonia-forming), EC 2.1.2.10
   tetrahydrofolate + S-Aminomethyldihydrolipoylprotein → NH3 + Dihydrolipoylprotein + 5,10-methylenetetrahydrofolate  (mitochondrion)
   Genes: AFUA_1G10780
   Rhea 16948; KEGG R04125; MetaNetX MNXR100068

25. dihydrolipoylprotein:NAD+ oxidoreductase, EC 1.8.1.4
   NAD(+) + Dihydrolipoylprotein → NADH + Lipoylprotein  (mitochondrion)
   Genes: AFUA_2G02100
   Rhea 15048; KEGG R03815; MetaNetX MNXR100069

Genes: trpB, AFUA_6G13520, hemA, AFUA_2G07620, AFUA_8G04340, AFUA_4G03760, AFUA_1G10780, AFUA_2G02100, AFUA_5G05820, AFUA_1G09470, AFUA_4G07810, AFUA_1G06150, AFUA_4G08140, AFUA_3G14470, AFUA_7G06540, AFUA_2G14930, AFUA_3G08980, AFUA_5G11290, AFUA_5G13940, AFUA_3G09320, AFUA_2G07810, AFUA_4G11840, AFUA_1G14400, AFUA_6G10090, AFUA_4G03890, AFUA_2G04490, AFUA_5G05500, AFUA_3G06550, AFUA_6G04970

Subsystem: Glycine, serine and threonine metabolism